Path2Models BMID000000141401: Nitrotoluene degradation
Organism: Salmonella paratyphi A (strain ATCC 9150 / SARB42)
4 reactions and 8 genes.
The model assigns no subsystems; reactions are grouped by the KEGG pathway of their KEGG reaction, so a group may be only a fragment of its pathway. Arrows are two-way because the pipeline did not curate directions.

1. R08034 (MNXR17778_i), EC 1.12.7.2, 1.12.99.6, 1.2.7.1, 1.2.7.4, 1.2.99.2, 2.1.1.245
   2,4-Diamino-6-nitrotoluene <-> 2,4-Diamino-6-hydroxylaminotoluene  (intracellular)
   Genes: SPA1086 or SPA1317 or SPA1318 or SPA3015 or SPA3018
   KEGG R08034

2. R08042 (MNXR17785_i), EC 1.-.-.-
   H2O + 2-hydroxylamino-4,6-dinitrotoluene + 2 NAD(+) <-> 2 H(+) + 2 NADH(2-) + 2,4,6-trinitrotoluene  (intracellular)
   Genes: SPA1417 or SPA1888 or SPA2156
   KEGG R08042

3. R08017 (MNXR17762_i), EC 1.-.-.-
   2 H(+) + 2 NADH(2-) + 2,4,6-trinitrotoluene <-> 4-hydroxylamino-2,6-dinitrotoluene + H2O + 2 NAD(+)  (intracellular)
   Genes: SPA1417 or SPA1888 or SPA2156
   KEGG R08017

4. R08014 (MNXR8970_i), EC 1.-.-.-, 1.7.1.-
   2 H(+) + 2,4,6-trinitrotoluene + 2 NADPH <-> 4-hydroxylamino-2,6-dinitrotoluene + H2O + 2 NADP(+)  (intracellular)
   Genes: SPA1417 or SPA1888 or SPA2156
   KEGG R08014